# Biosynthesis of secondary metabolites - Plasmodium falciparum Dd2
KEGG pathway pfd01110
Organism: Plasmodium falciparum Dd2 (Eukaryotes > Protists > Alveolates > Apicomplexans)
Derived from the reference map by orthology, which does not show that the pathway is active here.
Class: Pathway map

[Heme biosynthesis, plants and bacteria, glutamate => heme (module M00121, partly present)]
1) L-Glutamate <=> L-Glutamyl-tRNA(Glu). tRNA(Glu) + L-Glutamate + ATP <=> L-Glutamyl-tRNA(Glu) + Diphosphate + AMP (R05578, EC 6.1.1.17). Catalysed by glutamyl-tRNA synthetase: PFDG_01507.
2) L-Glutamyl-tRNA(Glu) <=> (S)-4-Amino-5-oxopentanoate. Reaction R04109. No gene is listed for this step.
3) (S)-4-Amino-5-oxopentanoate <=> 5-Aminolevulinate. Reaction R02272. No gene is listed for this step.
4) 5-Aminolevulinate <=> Porphobilinogen. 2 5-Aminolevulinate <=> Porphobilinogen + 2 H2O (R00036, EC 4.2.1.24). Catalysed by porphobilinogen synthase: PFDG_01544.
5) Porphobilinogen <=> Hydroxymethylbilane. 4 Porphobilinogen + H2O <=> Hydroxymethylbilane + 4 Ammonia (R00084, EC 2.5.1.61). Catalysed by hydroxymethylbilane synthase: PFDG_01274.
6) Hydroxymethylbilane <=> Uroporphyrinogen III. Reaction R03165. No gene is listed for this step.
7) Uroporphyrinogen III <=> Coproporphyrinogen III. Uroporphyrinogen III <=> Coproporphyrinogen III + 4 CO2 (R03197, EC 4.1.1.37). Catalysed by uroporphyrinogen decarboxylase: PFDG_00348.
8) Coproporphyrinogen III <=> Protoporphyrinogen IX. Coproporphyrinogen III + Oxygen <=> Protoporphyrinogen IX + 2 CO2 + 2 H2O (R03220, EC 1.3.3.3). Catalysed by coproporphyrinogen III oxidase: PFDG_03673.
9) Protoporphyrinogen IX <=> Protoporphyrin. Protoporphyrinogen IX + 3 Oxygen <=> Protoporphyrin + 3 Hydrogen peroxide (R03222, EC 1.3.3.4). Catalysed by protoporphyrinogen/coproporphyrinogen III oxidase: PFDG_02934.
10) Protoporphyrin <=> Heme. Reaction R00310. No gene is listed for this step.

[C5 isoprenoid biosynthesis, non-mevalonate pathway (module M00096, partly present)]
1) D-Glyceraldehyde 3-phosphate + Pyruvate <=> 1-Deoxy-D-xylulose 5-phosphate. Pyruvate + D-Glyceraldehyde 3-phosphate <=> 1-Deoxy-D-xylulose 5-phosphate + CO2 (R05636, EC 2.2.1.7). Catalysed by 1-deoxy-D-xylulose-5-phosphate synthase: PFDG_00954.
2) 1-Deoxy-D-xylulose 5-phosphate <=> 2-C-Methyl-D-erythritol 4-phosphate. 2-C-Methyl-D-erythritol 4-phosphate + NADP+ <=> 1-Deoxy-D-xylulose 5-phosphate + NADPH + H+ (R05688, EC 1.1.1.267). Catalysed by 1-deoxy-D-xylulose-5-phosphate reductoisomerase: PFDG_00980.
3) 2-C-Methyl-D-erythritol 4-phosphate <=> 4-(Cytidine 5'-diphospho)-2-C-methyl-D-erythritol. Reaction R05633. No gene is listed for this step.
4) 4-(Cytidine 5'-diphospho)-2-C-methyl-D-erythritol <=> 2-Phospho-4-(cytidine 5'-diphospho)-2-C-methyl-D-erythritol. 4-(Cytidine 5'-diphospho)-2-C-methyl-D-erythritol + ATP <=> 2-Phospho-4-(cytidine 5'-diphospho)-2-C-methyl-D-erythritol + ADP (R05634, EC 2.7.1.148). Catalysed by 4-diphosphocytidyl-2-C-methyl-D-erythritol kinase: PFDG_01632.
5) 2-Phospho-4-(cytidine 5'-diphospho)-2-C-methyl-D-erythritol <=> 2-C-Methyl-D-erythritol 2,4-cyclodiphosphate. Reaction R05637. No gene is listed for this step.
6) 2-C-Methyl-D-erythritol 2,4-cyclodiphosphate <=> 1-Hydroxy-2-methyl-2-butenyl 4-diphosphate. Reaction R08689 or R10859. No gene is listed for this step.
7) 1-Hydroxy-2-methyl-2-butenyl 4-diphosphate <=> Isopentenyl diphosphate. 1-Hydroxy-2-methyl-2-butenyl 4-diphosphate + 2 Reduced ferredoxin + 2 H+ <=> Isopentenyl diphosphate + 2 Oxidized ferredoxin + H2O (R05884, EC 1.17.7.4). Catalysed by 4-hydroxy-3-methylbut-2-en-1-yl diphosphate reductase: PFDG_01560.
8) Isopentenyl diphosphate <=> Dimethylallyl diphosphate. Reaction R01123. No gene is listed for this step.

[Further reactions]
- Acetyl-CoA <=> Acetoacetyl-CoA. 2 Acetyl-CoA <=> CoA + Acetoacetyl-CoA (R00238, EC 2.3.1.9). Catalysed by acetyl-CoA C-acetyltransferase: PFDG_01010.
- Glycine <=> L-Serine. 5,10-Methylenetetrahydrofolate + Glycine + H2O <=> Tetrahydrofolate + L-Serine (R00945, EC 2.1.2.1). Catalysed by glycine hydroxymethyltransferase: PFDG_00016.
- Glycine <=> Ammonia. Glycine + Tetrahydrofolate + NAD+ <=> 5,10-Methylenetetrahydrofolate + Ammonia + CO2 + NADH + H+ (R01221, EC 1.4.1.27). Catalysed by dihydrolipoyl dehydrogenase: PFDG_01826, PFDG_01917; glycine cleavage system T protein (aminomethyltransferase): PFDG_03397.
- 2-Methoxy-6-all-trans-polyprenyl-1,4-benzoquinol <=> 5-Methoxy-2-methyl-3-(all-trans-polyprenyl)benzene-1,4-diol. S-Adenosyl-L-methionine + 2-Methoxy-6-all-trans-polyprenyl-1,4-benzoquinol <=> S-Adenosyl-L-homocysteine + 5-Methoxy-2-methyl-3-(all-trans-polyprenyl)benzene-1,4-diol (R09737, EC 2.1.1.201). Catalysed by 2-methoxy-6-polyprenyl-1,4-benzoquinol methylase: PFDG_01321.
- D-Mannose 1-phosphate <=> GDP-mannose. GTP + D-Mannose 1-phosphate <=> Diphosphate + GDP-mannose (R00885, EC 2.7.7.13). Catalysed by mannose-1-phosphate guanylyltransferase: PFDG_03964.
- 5-O-(1-Carboxyvinyl)-3-phosphoshikimate <=> Chorismate. 5-O-(1-Carboxyvinyl)-3-phosphoshikimate <=> Chorismate + Orthophosphate (R01714, EC 4.2.3.5). Catalysed by chorismate synthase: PFDG_02781.
- Acetyl-CoA + Oxaloacetate <=> Citrate. Citrate + CoA <=> Acetyl-CoA + H2O + Oxaloacetate (R00351, EC 2.3.3.1). Catalysed by citrate synthase: PFDG_00466.
- Citrate <=> cis-Aconitate. Citrate <=> cis-Aconitate + H2O (R01325, EC 4.2.1.3). Catalysed by aconitate hydratase: PFDG_02678.
- cis-Aconitate <=> Isocitrate. Isocitrate <=> cis-Aconitate + H2O (R01900, EC 4.2.1.3). Catalysed by aconitate hydratase: PFDG_02678.
- L-Glutamine <=> Carbamoyl phosphate. 2 ATP + L-Glutamine + HCO3- + H2O <=> 2 ADP + Orthophosphate + L-Glutamate + Carbamoyl phosphate (R00575, EC 6.3.5.5). Catalysed by carbamoyl-phosphate synthase: PFDG_00387.
- Phenylpyruvate <=> L-Phenylalanine. L-Phenylalanine + 2-Oxoglutarate <=> Phenylpyruvate + L-Glutamate (R00694, EC 2.6.1.1). Catalysed by aspartate aminotransferase, mitochondrial: PFDG_01318.
- trans,trans-Farnesyl diphosphate <=> S-Farnesyl protein. trans,trans-Farnesyl diphosphate + Protein-cysteine <=> S-Farnesyl protein + Diphosphate (R09844, EC 2.5.1.58). Catalysed by protein farnesyltransferase subunit beta: PFDG_01874.
- Acyl-carrier protein + Malonyl-CoA <=> Malonyl-[acyl-carrier protein]. Malonyl-CoA + Acyl-carrier protein <=> CoA + Malonyl-[acyl-carrier protein] (R01626, EC 2.3.1.39). Catalysed by [acyl-carrier-protein] S-malonyltransferase: PFDG_00421.
- Acetyl-CoA <=> Malonyl-CoA. ATP + Acetyl-CoA + HCO3- <=> ADP + Orthophosphate + Malonyl-CoA (R00742, EC 6.4.1.2). Catalysed by acetyl-CoA carboxylase / biotin carboxylase 1: PFDG_02111.
- Acetate <=> Acetyl-CoA. ATP + Acetate + CoA <=> AMP + Diphosphate + Acetyl-CoA (R00235, EC 6.2.1.1). Catalysed by acetyl-CoA synthetase: PFDG_03330.
- Very-long-chain acyl-CoA + Malonyl-CoA <=> Very-long-chain 3-oxoacyl-CoA. Very-long-chain acyl-CoA + Malonyl-CoA <=> Very-long-chain 3-oxoacyl-CoA + CO2 + CoA (R10825, EC 2.3.1.199). Catalysed by elongation of very long chain fatty acids protein 4: PFDG_03954.
- Malonyl-CoA <=> Dodecanoyl-[acyl-carrier protein]. Malonyl-CoA + Acetyl-CoA <=> Dodecanoyl-[acyl-carrier protein] (R11671). Catalysed by 3-oxoacyl-[acyl-carrier protein] reductase: PFDG_02160; enoyl-[acyl-carrier protein] reductase I: PFDG_02817; [acyl-carrier-protein] S-malonyltransferase: PFDG_00421.
- L-Aspartate <=> Oxaloacetate. L-Aspartate + 2-Oxoglutarate <=> Oxaloacetate + L-Glutamate (R00355, EC 2.6.1.1). Catalysed by aspartate aminotransferase, mitochondrial: PFDG_01318.
- Oxaloacetate <=> Phosphoenolpyruvate. ATP + Oxaloacetate <=> ADP + Phosphoenolpyruvate + CO2 (R00341, EC 4.1.1.49). Catalysed by phosphoenolpyruvate carboxykinase (ATP): PFDG_01662.
- Pyruvate <=> Phosphoenolpyruvate. ATP + Pyruvate <=> ADP + Phosphoenolpyruvate (R00200, EC 2.7.1.40). Catalysed by pyruvate kinase: PFDG_01420, PFDG_03264.
- Pyruvate <=> Acetyl-CoA. Pyruvate + CoA + NAD+ <=> Acetyl-CoA + CO2 + NADH + H+ (R00209, EC 1.2.1.104). Catalysed by pyruvate dehydrogenase E1 component subunit alpha: PFDG_04165; pyruvate dehydrogenase E1 component subunit beta: PFDG_01994; dihydrolipoyl dehydrogenase: PFDG_01826, PFDG_01917; pyruvate dehydrogenase E2 component (dihydrolipoyllysine-residue acetyltransferase): PFDG_01246.
- Sinapyl alcohol <=> Syringyl lignin (R03919, EC 1.11.1.7). Catalysed by peroxiredoxin 6: PFDG_00119.
- L-Tyrosine <=> 3-(4-Hydroxyphenyl)pyruvate. L-Tyrosine + 2-Oxoglutarate <=> 3-(4-Hydroxyphenyl)pyruvate + L-Glutamate (R00734, EC 2.6.1.1). Catalysed by aspartate aminotransferase, mitochondrial: PFDG_01318.
- Coniferyl alcohol <=> Guaiacyl lignin (R02596, EC 1.11.1.7). Catalysed by peroxiredoxin 6: PFDG_00119.
- 4-Coumaryl alcohol <=> p-Hydroxyphenyl lignin (R04007, EC 1.11.1.7). Catalysed by peroxiredoxin 6: PFDG_00119.
- Dimethylallyl diphosphate <=> tRNA containing 6-isopentenyladenosine. Dimethylallyl diphosphate + tRNA adenine <=> Diphosphate + tRNA containing 6-isopentenyladenosine (R01122, EC 2.5.1.75). Catalysed by tRNA dimethylallyltransferase: PFDG_02761.
- Dimethylallyl diphosphate <=> 1-Hydroxy-2-methyl-2-butenyl 4-diphosphate. Dimethylallyl diphosphate + 2 Oxidized ferredoxin + H2O <=> 1-Hydroxy-2-methyl-2-butenyl 4-diphosphate + 2 Reduced ferredoxin + 2 H+ (R08210, EC 1.17.7.4). Catalysed by 4-hydroxy-3-methylbut-2-en-1-yl diphosphate reductase: PFDG_01560.
- L-Glutamate <=> 2-Oxoglutarate. 2 L-Glutamate + NAD+ <=> L-Glutamine + 2-Oxoglutarate + NADH + H+ (R00093, EC 1.4.1.14). Catalysed by glutamate synthase (NADH): PFDG_02810.
- 2-Oxoglutarate <=> Succinyl-CoA. 2-Oxoglutarate + CoA + NAD+ <=> Succinyl-CoA + CO2 + NADH + H+ (R08549, EC 1.2.1.105). Catalysed by 2-oxoglutarate dehydrogenase E1 component: PFDG_02142; dihydrolipoyl dehydrogenase: PFDG_01826, PFDG_01917; 2-oxoglutarate dehydrogenase E2 component (dihydrolipoamide succinyltransferase): PFDG_00626.
- Uroporphyrinogen I <=> Coproporphyrinogen I. Uroporphyrinogen I <=> Coproporphyrinogen I + 4 CO2 (R04972, EC 4.1.1.37). Catalysed by uroporphyrinogen decarboxylase: PFDG_00348.
- Coproporphyrinogen III <=> Coproporphyrin III. Coproporphyrinogen III + 3 Oxygen <=> Coproporphyrin III + 3 Hydrogen peroxide (R04178, EC 1.3.3.15). Catalysed by protoporphyrinogen/coproporphyrinogen III oxidase: PFDG_02934.
- Heme <=> Heme O. Heme + H2O + trans,trans-Farnesyl diphosphate <=> Heme O + Diphosphate (R07411, EC 2.5.1.141). Catalysed by heme o synthase: PFDG_02623.
- Heme O <=> Heme A. Heme O + H2O + 2 Acceptor <=> Heme A + 2 Reduced acceptor (R07412, EC 1.17.99.9). Catalysed by heme a synthase: PFDG_00587.
- 3-Phospho-D-glycerate <=> 3-Phospho-D-glyceroyl phosphate. ATP + 3-Phospho-D-glycerate <=> ADP + 3-Phospho-D-glyceroyl phosphate (R01512, EC 2.7.2.3). Catalysed by phosphoglycerate kinase: PFDG_02970.
- 2-Phospho-D-glycerate <=> Phosphoenolpyruvate. 2-Phospho-D-glycerate <=> Phosphoenolpyruvate + H2O (R00658, EC 4.2.1.11). Catalysed by enolase 1/2/3: PFDG_04358.
- Ammonia <=> L-Glutamine. L-Glutamine + H2O <=> L-Glutamate + Ammonia (R00256, EC 6.3.5.5). Catalysed by carbamoyl-phosphate synthase: PFDG_00387.
- L-Proline <=> (S)-1-Pyrroline-5-carboxylate. L-Proline + NAD+ <=> (S)-1-Pyrroline-5-carboxylate + NADH + H+ (R01248, EC 1.5.1.2). Catalysed by pyrroline-5-carboxylate reductase: PFDG_00683.
- L-Proline <=> (S)-1-Pyrroline-5-carboxylate. L-Proline + NADP+ <=> (S)-1-Pyrroline-5-carboxylate + NADPH + H+ (R01251, EC 1.5.1.2). Catalysed by pyrroline-5-carboxylate reductase: PFDG_00683.
- ATP + Glycerol <=> ADP + sn-Glycerol 3-phosphate (R00847, EC 2.7.1.30). Catalysed by glycerol kinase: PFDG_01256.
- Links 1-Acylglycerol and Glycerol. 1-Acylglycerol + H2O <=> Glycerol + Fatty acid (R01351, EC 3.1.1.23). Catalysed by acylglycerol lipase: PFDG_00140.
- 1,2-Diacyl-sn-glycerol <=> Phosphatidate. Phosphatidate + H2O <=> 1,2-Diacyl-sn-glycerol + Orthophosphate (R02239, EC 3.1.3.4). Catalysed by phosphatidate phosphatase LPIN: PFDG_02348.
- Phosphatidylserine <=> Phosphatidylethanolamine. Phosphatidylserine <=> Phosphatidylethanolamine + CO2 (R02055, EC 4.1.1.65). Catalysed by phosphatidylserine decarboxylase: PFDG_03563.
- 1,2-Diacyl-sn-glycerol <=> Phosphatidate. ATP + 1,2-Diacyl-sn-glycerol <=> ADP + Phosphatidate (R02240, EC 2.7.1.107). Catalysed by diacylglycerol kinase (ATP): PFDG_00439, PFDG_01761.
- Links Triacylglycerol and 1,2-Diacyl-sn-glycerol. Triacylglycerol + CoA <=> 1,2-Diacyl-sn-glycerol + Acyl-CoA (R02251, EC 2.3.1.20). Catalysed by diacylglycerol O-acyltransferase 1: PFDG_00612.
- ADP <=> ATP. ATP + NDP <=> ADP + Nucleoside triphosphate (R00331, EC 2.7.4.6). Catalysed by nucleoside-diphosphate kinase: PFDG_00233, PFDG_03244.
- L-Ornithine <=> L-Glutamate 5-semialdehyde. L-Ornithine + 2-Oxoglutarate <=> L-Glutamate 5-semialdehyde + L-Glutamate (R00667, EC 2.6.1.13). Catalysed by ornithine--oxo-acid transaminase: PFDG_00902.
- sn-Glycerol 3-phosphate <=> Glycerone phosphate. sn-Glycerol 3-phosphate + NAD+ <=> Glycerone phosphate + NADH + H+ (R00842, EC 1.1.1.8). Catalysed by glycerol-3-phosphate dehydrogenase (NAD+): PFDG_02150.
- sn-Glycerol 3-phosphate <=> Glycerone phosphate. sn-Glycerol 3-phosphate + FAD <=> Glycerone phosphate + FADH2 (R00848, EC 1.1.5.3). Catalysed by glycerol-3-phosphate dehydrogenase: PFDG_03413.
- D-Ribulose 5-phosphate <=> D-Xylulose 5-phosphate (R01529, EC 5.1.3.1). Catalysed by ribulose-phosphate 3-epimerase: PFDG_00206.
- 3-Methoxy-4-hydroxy-5-polyprenylbenzoate <=> 2-Polyprenyl-6-methoxyphenol. 3-Methoxy-4-hydroxy-5-polyprenylbenzoate <=> 2-Polyprenyl-6-methoxyphenol + CO2 (R08772, EC 4.1.1.130). Catalysed by 4-hydroxy-3-methoxy-5-polyprenylbenzoate decarboxylase: PFDG_03380.
- 2-Polyprenyl-6-methoxy-1,4-benzoquinone <=> 2-Polyprenyl-3-methyl-6-methoxy-1,4-benzoquinone. 2-Polyprenyl-6-methoxy-1,4-benzoquinone + S-Adenosyl-L-methionine <=> 2-Polyprenyl-3-methyl-6-methoxy-1,4-benzoquinone + S-Adenosyl-L-homocysteine (R08774). Catalysed by 2-methoxy-6-polyprenyl-1,4-benzoquinol methylase: PFDG_01321.
- D-Fructose 1,6-bisphosphate <=> Glycerone phosphate + D-Glyceraldehyde 3-phosphate (R01068, EC 4.1.2.13). Catalysed by fructose-bisphosphate aldolase, class I: PFDG_04161.
- D-Glyceraldehyde 3-phosphate <=> Glycerone phosphate (R01015, EC 5.3.1.1). Catalysed by triosephosphate isomerase (TIM): PFDG_01159, PFDG_03967.
- D-Glyceraldehyde 3-phosphate <=> 3-Phospho-D-glyceroyl phosphate. D-Glyceraldehyde 3-phosphate + Orthophosphate + NAD+ <=> 3-Phospho-D-glyceroyl phosphate + NADH + H+ (R01061, EC 1.2.1.12). Catalysed by glyceraldehyde 3-phosphate dehydrogenase (phosphorylating): PFDG_03131.
- D-Glyceraldehyde 3-phosphate + D-Fructose 6-phosphate <=> D-Erythrose 4-phosphate + D-Xylulose 5-phosphate. D-Fructose 6-phosphate + D-Glyceraldehyde 3-phosphate <=> D-Erythrose 4-phosphate + D-Xylulose 5-phosphate (R01067, EC 2.2.1.1). Catalysed by transketolase: PFDG_03518.
- D-Glyceraldehyde 3-phosphate + Sedoheptulose 7-phosphate <=> D-Xylulose 5-phosphate + D-Ribose 5-phosphate. Sedoheptulose 7-phosphate + D-Glyceraldehyde 3-phosphate <=> D-Ribose 5-phosphate + D-Xylulose 5-phosphate (R01641, EC 2.2.1.1). Catalysed by transketolase: PFDG_03518.
- D-Ribose 5-phosphate <=> 5-Phospho-alpha-D-ribose 1-diphosphate. ATP + D-Ribose 5-phosphate <=> AMP + 5-Phospho-alpha-D-ribose 1-diphosphate (R01049, EC 2.7.6.1). Catalysed by ribose-phosphate pyrophosphokinase: PFDG_01424, PFDG_04197.
- 2-Oxoadipate <=> Glutaryl-CoA. 2-Oxoadipate + CoA + NAD+ <=> Glutaryl-CoA + CO2 + NADH + H+ (R01933, EC 1.2.1.-). Catalysed by dihydrolipoyl dehydrogenase: PFDG_01826, PFDG_01917; 2-oxoglutarate dehydrogenase E2 component (dihydrolipoamide succinyltransferase): PFDG_00626.
- L-Arginine <=> Urea + L-Ornithine. L-Arginine + H2O <=> L-Ornithine + Urea (R00551, EC 3.5.3.1). Catalysed by arginase: PFDG_04401.
- Isocitrate <=> Oxalosuccinate. Isocitrate + NADP+ <=> Oxalosuccinate + NADPH + H+ (R01899, EC 1.1.1.42). Catalysed by isocitrate dehydrogenase: PFDG_02772.
- Oxalosuccinate <=> 2-Oxoglutarate. Oxalosuccinate <=> 2-Oxoglutarate + CO2 (R00268, EC 1.1.1.42). Catalysed by isocitrate dehydrogenase: PFDG_02772.
- (S)-Malate <=> Fumarate. (S)-Malate <=> Fumarate + H2O (R01082, EC 4.2.1.2). Catalysed by fumarate hydratase, class I: PFDG_02437.
- D-Glucose 1-phosphate <=> alpha-D-Glucose 6-phosphate (R00959, EC 5.4.2.2). Catalysed by phosphoglucomutase: PFDG_03764.
- alpha-D-Glucose 6-phosphate <=> beta-D-Glucose 6-phosphate (R02739, EC 5.3.1.9). Catalysed by glucose-6-phosphate isomerase: PFDG_01566.
- beta-D-Glucose 6-phosphate <=> D-Glucono-1,5-lactone 6-phosphate. beta-D-Glucose 6-phosphate + NADP+ <=> D-Glucono-1,5-lactone 6-phosphate + NADPH + H+ (R02736, EC 1.1.1.363, 1.1.1.49). Catalysed by glucose-6-phosphate 1-dehydrogenase: PFDG_02252.
- 6-Phospho-D-gluconate <=> D-Ribulose 5-phosphate. 6-Phospho-D-gluconate + NADP+ <=> D-Ribulose 5-phosphate + CO2 + NADPH + H+ (R01528, EC 1.1.1.44). Catalysed by 6-phosphogluconate dehydrogenase: PFDG_04146, PFDG_04224.
- 6-Phospho-D-gluconate <=> D-Ribulose 5-phosphate. 6-Phospho-D-gluconate + NAD+ <=> D-Ribulose 5-phosphate + CO2 + NADH + H+ (R10221, EC 1.1.1.343). Catalysed by 6-phosphogluconate dehydrogenase: PFDG_04146, PFDG_04224.
- beta-D-Glucose 6-phosphate <=> D-Glucono-1,5-lactone 6-phosphate. beta-D-Glucose 6-phosphate + NAD+ <=> D-Glucono-1,5-lactone 6-phosphate + NADH + H+ (R10907, EC 1.1.1.363). Catalysed by glucose-6-phosphate 1-dehydrogenase: PFDG_02252.
- alpha-D-Glucose 6-phosphate <=> beta-D-Fructose 6-phosphate (R02740, EC 5.3.1.9). Catalysed by glucose-6-phosphate isomerase: PFDG_01566.
- alpha-D-Glucose 6-phosphate <=> D-Fructose 6-phosphate (R13199, EC 5.3.1.9). Catalysed by glucose-6-phosphate isomerase: PFDG_01566.
- D-Glucose 1-phosphate <=> D-Glucose 6-phosphate (R08639, EC 5.4.2.2). Catalysed by phosphoglucomutase: PFDG_03764.
- D-Glucose 6-phosphate <=> D-Glucose. ATP + D-Glucose <=> ADP + D-Glucose 6-phosphate (R00299, EC 2.7.1.1). Catalysed by hexokinase: PFDG_04244.
- D-Glucose 6-phosphate <=> D-Fructose 6-phosphate (R00771, EC 5.3.1.9). Catalysed by glucose-6-phosphate isomerase: PFDG_01566.
- Succinate <=> Succinyl-CoA. GTP + Succinate + CoA <=> GDP + Orthophosphate + Succinyl-CoA (R00432, EC 6.2.1.4). Catalysed by succinyl-CoA synthetase alpha subunit: PFDG_03168; succinyl-CoA synthetase beta subunit: PFDG_02825.
- Succinate <=> Succinyl-CoA. ITP + Succinate + CoA <=> IDP + Orthophosphate + Succinyl-CoA (R00727, EC 6.2.1.4). Catalysed by succinyl-CoA synthetase alpha subunit: PFDG_03168; succinyl-CoA synthetase beta subunit: PFDG_02825.
- Succinate <=> Fumarate. Quinone + Succinate <=> Hydroquinone + Fumarate (R02164, EC 1.3.5.1). Catalysed by succinate dehydrogenase (ubiquinone) flavoprotein subunit: PFDG_02621; succinate dehydrogenase (ubiquinone) iron-sulfur subunit: PFDG_04097.
- Aminofructose 6-phosphate <=> Iminoerythrose 4-phosphate. Aminofructose 6-phosphate + D-Ribose 5-phosphate <=> Iminoerythrose 4-phosphate + Sedoheptulose 7-phosphate (R06590, EC 2.2.1.1). Catalysed by transketolase: PFDG_03518.
- AMP <=> ADP. ATP + AMP <=> 2 ADP (R00127, EC 2.7.4.3). Catalysed by adenylate kinase: PFDG_00869, PFDG_04800; adenylate kinase: PFDG_03889.
- AMP <=> IMP. AMP + H2O <=> IMP + Ammonia (R00181, EC 3.5.4.6). Catalysed by AMP deaminase: PFDG_03326.
- IMP <=> Xanthosine 5'-phosphate. IMP + NAD+ + H2O <=> Xanthosine 5'-phosphate + NADH + H+ (R01130, EC 1.1.1.205). Catalysed by IMP dehydrogenase: PFDG_02931.
- beta-D-Glucose <=> beta-D-Glucose 6-phosphate. ATP + beta-D-Glucose <=> ADP + beta-D-Glucose 6-phosphate (R01600, EC 2.7.1.1). Catalysed by hexokinase: PFDG_04244.
- Apo-[acyl-carrier protein] <=> Acyl-carrier protein. CoA + Apo-[acyl-carrier protein] <=> Adenosine 3',5'-bisphosphate + Acyl-carrier protein (R01625, EC 2.7.8.7). Catalysed by holo-[acyl-carrier protein] synthase: PFDG_00929.
- alpha-D-Glucose <=> alpha-D-Glucose 6-phosphate. ATP + alpha-D-Glucose <=> ADP + alpha-D-Glucose 6-phosphate (R01786, EC 2.7.1.1). Catalysed by hexokinase: PFDG_04244.
- Links (S)-2-Methylbutanoyl-CoA and CoA. (S)-2-Methylbutanoyl-CoA + Enzyme N6-(dihydrolipoyl)lysine <=> CoA + [Dihydrolipoyllysine-residue (2-methylpropanoyl)transferase] S-(2-methylbutanoyl)dihydrolipoyllysine (R03174, EC 2.3.1.168). Catalysed by 2-oxoisovalerate dehydrogenase E2 component (dihydrolipoyl transacylase): PFDG_01729.
- 1-(5'-Phosphoribosyl)-5-amino-4-(N-succinocarboxamide)-imidazole <=> 1-(5'-Phosphoribosyl)-5-amino-4-imidazolecarboxamide. 1-(5'-Phosphoribosyl)-5-amino-4-(N-succinocarboxamide)-imidazole <=> Fumarate + 1-(5'-Phosphoribosyl)-5-amino-4-imidazolecarboxamide (R04559, EC 4.3.2.2). Catalysed by adenylosuccinate lyase: PFDG_00054.
- Very-long-chain (3R)-3-hydroxyacyl-CoA <=> Very-long-chain trans-2,3-dehydroacyl-CoA. Very-long-chain (3R)-3-hydroxyacyl-CoA <=> Very-long-chain trans-2,3-dehydroacyl-CoA + H2O (R10827, EC 4.2.1.134). Catalysed by very-long-chain (3R)-3-hydroxyacyl-CoA dehydratase: PFDG_02031.
- UDP-glucose <=> D-Glucose 1-phosphate. UTP + D-Glucose 1-phosphate <=> Diphosphate + UDP-glucose (R00289, EC 2.7.7.64). Catalysed by UDP-sugar pyrophosphorylase: PFDG_01194.
- D-Fructose <=> D-Fructose 6-phosphate. ATP + D-Fructose <=> ADP + D-Fructose 6-phosphate (R00760, EC 2.7.1.1). Catalysed by hexokinase: PFDG_04244.
- (S)-3-Methyl-2-oxopentanoic acid + Enzyme N6-(lipoyl)lysine <=> [Dihydrolipoyllysine-residue (2-methylpropanoyl)transferase] S-(2-methylbutanoyl)dihydrolipoyllysine + CO2 (R04225, EC 1.2.4.4). Catalysed by 2-oxoisovalerate dehydrogenase E1 component subunit alpha: PFDG_00426; 2-oxoisovalerate dehydrogenase E1 component subunit beta: PFDG_02699.
- Enzyme N6-(dihydrolipoyl)lysine + NAD+ <=> Enzyme N6-(lipoyl)lysine + NADH + H+ (R07618, EC 1.8.1.4). Catalysed by dihydrolipoyl dehydrogenase: PFDG_01826, PFDG_01917.
